Published model iJN746: Selenoamino acid metabolism
Organism: Pseudomonas putida KT2440
1 reaction and 1 gene.
The model file names no subsystems; reactions are grouped by the subsystem or pathway that their identifiers have in BiGG, VMH, KEGG or MetaCyc, so a group may be only a fragment of its pathway.

- ATP + H2O + Selenomethionine → Phosphate + Diphosphate + Se-Adenosylselenomethionine in the cytosol. selenomethionine adenosyltransferase (EC 2.5.1.6), encoded by PP_4967.